# Benzoate degradation - Novosphingobium sp. THN1
KEGG pathway not00362
Organism: Novosphingobium sp. THN1 (Prokaryotes > Bacteria > Alphaproteobacteria > Novosphingobium)
The steps and any description are KEGG's general ones. This genome's genes are matched to them by orthology.
Only part of this genome's gene assignments is listed here.
Class: Metabolism > Xenobiotics biodegradation and metabolism

[Reactions]
  Benzoyl-CoA => Cyclohexa-1,5-diene-1-carbonyl-CoA. Benzoyl-CoA + Reduced ferredoxin + 2 ATP + 2 H2O <=> Cyclohexa-1,5-diene-1-carbonyl-CoA + Oxidized ferredoxin + 2 Orthophosphate + 2 ADP (R02451, EC 1.3.7.8). Catalysed by benzoyl-CoA reductase subunit B: C7W88_19650.
  Cyclohexane-1-carboxylate => trans-4-Hydroxycyclohexanecarboxylate. Cyclohexane-1-carboxylate + 2 Reduced ferredoxin + Oxygen + 2 H+ <=> trans-4-Hydroxycyclohexanecarboxylate + 2 Oxidized ferredoxin + H2O (R13327, EC 1.14.15.40). Catalysed by 3-phenylpropionate/trans-cinnamate dioxygenase ferredoxin reductase component: C7W88_05020.
  2-Hydroxy-2,4-pentadienoate => 4-Hydroxy-2-oxopentanoate. 2-Hydroxy-2,4-pentadienoate + H2O <=> 4-Hydroxy-2-oxopentanoate (R02601, EC 4.2.1.80). Catalysed by 2-keto-4-pentenoate hydratase: C7W88_18340; 2-oxopent-4-enoate/cis-2-oxohex-4-enoate hydratase: C7W88_20925.
  4-Hydroxy-2-oxopentanoate => Acetaldehyde + Pyruvate. Acetaldehyde + Pyruvate <=> 4-Hydroxy-2-oxopentanoate (R00750, EC 4.1.3.39). Catalysed by 4-hydroxy 2-oxovalerate aldolase: dmpG (C7W88_20915).
  Acetaldehyde <=> Acetyl-CoA. Acetaldehyde + CoA + NAD+ <=> Acetyl-CoA + NADH + H+ (R00228, EC 1.2.1.10). Catalysed by acetaldehyde dehydrogenase: C7W88_20920.
  2-Hydroxymuconate semialdehyde => 2-Hydroxymuconate. 2-Hydroxymuconate semialdehyde + NAD+ + H2O <=> 2-Hydroxymuconate + NADH + H+ (R02762, EC 1.2.1.85). Catalysed by aminomuconate-semialdehyde/2-hydroxymuconate-6-semialdehyde dehydrogenase: C7W88_16330.
  2-Hydroxymuconate <=> gamma-Oxalocrotonate (R03966, EC 5.3.2.6). Catalysed by 4-oxalocrotonate tautomerase: C7W88_09365.
  3,4-Dihydroxybenzoate => 4-Carboxy-2-hydroxymuconate semialdehyde. 3,4-Dihydroxybenzoate + Oxygen <=> 4-Carboxy-2-hydroxymuconate semialdehyde (R01632, EC 1.13.11.8). Catalysed by protocatechuate 4,5-dioxygenase, alpha chain: ligA (C7W88_02270), C7W88_08695; protocatechuate 4,5-dioxygenase, beta chain: C7W88_02265, C7W88_08690.
  Parapyruvate => Pyruvate. Parapyruvate <=> 2 Pyruvate (R00008, EC 4.1.3.17). Catalysed by 4-hydroxy-4-methyl-2-oxoglutarate aldolase: ligK (C7W88_02290).
  3-Hydroxypimeloyl-CoA => 3-Oxopimeloyl-CoA. 3-Hydroxypimeloyl-CoA + NAD+ <=> 3-Oxopimeloyl-CoA + NADH + H+ (R05305, EC 1.1.1.35). Catalysed by 3-hydroxyacyl-CoA dehydrogenase: C7W88_08575.
  Glutaryl-CoA => Crotonoyl-CoA. Glutaryl-CoA + Electron-transferring flavoprotein <=> Crotonoyl-CoA + Reduced electron-transferring flavoprotein + CO2 (R02488, EC 1.3.8.6). Catalysed by glutaryl-CoA dehydrogenase: C7W88_17780.
  Crotonoyl-CoA => (S)-3-Hydroxybutanoyl-CoA. (S)-3-Hydroxybutanoyl-CoA <=> Crotonoyl-CoA + H2O (R03026, EC 4.2.1.17). Catalysed by enoyl-CoA hydratase: C7W88_08530.
  (S)-3-Hydroxybutanoyl-CoA => Acetoacetyl-CoA. (S)-3-Hydroxybutanoyl-CoA + NADP+ <=> Acetoacetyl-CoA + NADPH + H+ (R01976, EC 1.1.1.157). Catalysed by 3-hydroxybutyryl-CoA dehydrogenase: C7W88_06445.
  Acetoacetyl-CoA => Acetyl-CoA. 2 Acetyl-CoA <=> CoA + Acetoacetyl-CoA (R00238, EC 2.3.1.9). Catalysed by acetyl-CoA C-acetyltransferase: C7W88_00765, C7W88_08270, C7W88_08565, C7W88_08760, C7W88_14510, C7W88_14725, C7W88_15375, C7W88_16035, C7W88_20790, C7W88_20830.
  2-Hydroxy-2-hydropyrone-4,6-dicarboxylate => 2-Pyrone-4,6-dicarboxylate. 2-Hydroxy-2-hydropyrone-4,6-dicarboxylate + NAD+ <=> 2-Pyrone-4,6-dicarboxylate + NADH + H+ (R04278, EC 1.1.1.312). Catalysed by 2-hydroxy-4-carboxymuconate semialdehyde hemiacetal dehydrogenase: C7W88_02260.
  4-Carboxy-4-hydroxy-2-oxoadipate <=> Oxaloacetate + Pyruvate (R00350, EC 4.1.3.17). Catalysed by 4-hydroxy-4-methyl-2-oxoglutarate aldolase: ligK.
  (1E)-4-Oxobut-1-ene-1,2,4-tricarboxylate <=> (1E,3E)-4-Hydroxybuta-1,3-diene-1,2,4-tricarboxylate (R07839, EC 5.3.2.8). Catalysed by 4-oxalomesaconate tautomerase: C7W88_02295.
  2-Hydroxy-2-hydropyrone-4,6-dicarboxylate => 2-Pyrone-4,6-dicarboxylate. 2-Hydroxy-2-hydropyrone-4,6-dicarboxylate + NADP+ <=> 2-Pyrone-4,6-dicarboxylate + NADPH + H+ (R04279, EC 1.1.1.312). Catalysed by 2-hydroxy-4-carboxymuconate semialdehyde hemiacetal dehydrogenase: C7W88_02260.
  Benzoate => (1R,6S)-1,6-Dihydroxycyclohexa-2,4-diene-1-carboxylate. Benzoate + NADH + H+ + Oxygen <=> (1R,6S)-1,6-Dihydroxycyclohexa-2,4-diene-1-carboxylate + NAD+ (R05621, EC 1.14.12.10). Catalysed by benzoate/toluate 1,2-dioxygenase subunit alpha: C7W88_11110.
  Benzoate => (1R,6S)-1,6-Dihydroxycyclohexa-2,4-diene-1-carboxylate. Benzoate + NADPH + H+ + Oxygen <=> (1R,6S)-1,6-Dihydroxycyclohexa-2,4-diene-1-carboxylate + NADP+ (R05622, EC 1.14.12.10). Catalysed by benzoate/toluate 1,2-dioxygenase subunit alpha: C7W88_11110.
